Starch and sucrose metabolism in Gardnerella vaginalis
Subsystem of 2702.185 (emmamglass/Gardnerella_Pangenome), a genome-scale metabolic model of Gardnerella vaginalis. It holds 12 reactions and 16 genes.
The model file names no subsystems; reactions are grouped by the subsystem or pathway that their identifiers have in BiGG, VMH, KEGG or MetaCyc, so a group may be only a fragment of its pathway.
Identifiers like oac:Oscil6304_0535 are KEGG genes, often of other species, which seem to stand in for this genome's matching genes.

1. Udp-Glucuronate Decarboxylase (rxn32978_c), EC 4.1.1.35
   UDPglucuronate + H+ => UDP-xylose + CO2  (cytosol)
   Genes: oac:Oscil6304_0535

2. Glycoside Hydrolase Family 77 Protein, Located In Cytosol (rxn34307_c), EC 2.4.1.25
   Maltose <=> D-Glucose + Amylose  (cytosol)
   Genes: gvg:HMPREF0421_21288 or gvg:HMPREF0421_20237 or thf:MA03_05655

3. 1,4-alpha-D-Glucan:orthophosphate alpha-D-glucosyltransferase (rxn31426_c), EC 2.4.1.1
   Glucose-1-phosphate + Amylose <=> Phosphate + Starch  (cytosol)
   Genes: gvh:HMPREF9231_1311 or gvg:HMPREF0421_21288 or gvg:HMPREF0421_20237 or gvh:HMPREF9231_0024 or thf:MA03_05655 or gvg:HMPREF0421_21227 or gva:HMPREF0424_0610

4. R09995 (rxn16841_c)
   Starch + H2O <=> TRHL  (cytosol)
   Genes: gvg:HMPREF0421_20568

5. Maltose alpha-D-glucosylmutase (rxn15226_c), EC 5.4.99.16
   Maltose <=> TRHL  (cytosol)
   Genes: gvh:HMPREF9231_1307

6. Isomaltose 6-alpha-D-glucanohydrolase (rxn15233_c), EC 3.2.1.10
   Brachiose + H2O <=> beta-D-Glucose + ALPHA-D-GLUCOSE  (cytosol)
   Genes: gvh:HMPREF9231_0082

7. maltose glucohydrolase (rxn32595_c), EC 3.2.1.20
   H2O + Maltose <=> 2 ALPHA-D-GLUCOSE  (cytosol)
   Genes: gwc:GWCH70_0704

8. R06088 (rxn28256_c), EC 3.2.1.20, 3.2.1.26, 3.2.1.48
   H2O + Sucrose <=> ALPHA-D-GLUCOSE + FRUCTOSE  (cytosol)
   Genes: gwc:GWCH70_0704

9. Hexokinase (rxn38344_c), EC 2.7.1.1, 2.7.1.4
   FRUCTOSE + ATP <=> ADP + H+ + 6-O-phosphonato-beta-D-fructofuranose  (cytosol)
   Genes: gvh:HMPREF9231_0350

10. Cyclomaltodextrin dextrin-hydrolase (decyclizing) (rxn06316_c), EC 3.2.1.54
   Cyclomaltodextrin + H2O <=> Maltodextrin  (cytosol)
   Genes: gvg:HMPREF0421_20921

11. D-xylose xylohydrolase (rxn15194_c), EC 3.2.1.37
   H2O => beta-D-Xylose  (cytosol)
   Genes: hol:HORIV_58920

12. beta-D-Glucose 1-phosphate 1,6-phosphomutase (rxn01967_c), EC 5.4.2.6
   beta-D-Glucose 1-phosphate <=> beta-D-Glucose 6-phosphate  (cytosol)
   Genes: hqi:H9L05_16355

Genes: oac:Oscil6304_0535, gvg:HMPREF0421_20568, gvh:HMPREF9231_1311, gvg:HMPREF0421_21288, gvg:HMPREF0421_20237, gvh:HMPREF9231_0024, thf:MA03_05655, gvg:HMPREF0421_21227, gva:HMPREF0424_0610, gvh:HMPREF9231_0082, gvg:HMPREF0421_20921, gvh:HMPREF9231_1307, hol:HORIV_58920, gvh:HMPREF9231_0350, hqi:H9L05_16355, gwc:GWCH70_0704